# Cardiolipin Biosynthesis CL(a-13:0/15:0/15:0/21:0) (SMP0311116)

Organism: Mus musculus
Category: Metabolite Pathway / Metabolic

## Summary
Cardiolipin (CL) is an important component of the inner mitochondrial membrane where it constitutes about 20% of the total lipid composition. It is essential for the optimal function of numerous enzymes that are involved in mitochondrial energy metabolism (Wikipedia). Cardiolipin biosynthesis occurs mainly in the mitochondria, but there also exists an alternative synthesis route for CDP-diacylglycerol that takes place in the endoplasmic reticulum. This second route may supplement this pathway. All membrane-localized enzymes are coloured dark green in the image. First, dihydroxyacetone phosphate (or glycerone phosphate) from glycolysis is used by the cytosolic enzyme glycerol-3-phosphate dehydrogenase [NAD(+)] to synthesize sn-glycerol 3-phosphate. Second, the mitochondrial outer membrane enzyme glycerol-3-phosphate acyltransferase esterifies an acyl-group to the sn-1 position of sn-glycerol 3-phosphate to form 1-acyl-sn-glycerol 3-phosphate (lysophosphatidic acid or LPA). Third, the enzyme 1-acyl-sn-glycerol-3-phosphate acyltransferase converts LPA into phosphatidic acid (PA or 1,2-diacyl-sn-glycerol 3-phosphate) by esterifying an acyl-group to the sn-2 position of the glycerol backbone. PA is then transferred to the inner mitochondrial membrane to continue cardiolipin synthesis. Fourth, magnesium-dependent phosphatidate cytidylyltransferase catalyzes the conversion of PA into CDP-diacylglycerol. Fifth, CDP-diacylglycerol--glycerol-3-phosphate 3-phosphatidyltransferase synthesizes phosphatidylglycerophosphate (PGP). Sixth, phosphatidylglycerophosphatase and protein-tyrosine phosphatase dephosphorylates PGP to form phosphatidylglycerol (PG). Last, cardiolipin synthase catalyzes the synthesis of cardiolipin by transferring a phosphatidyl group from a second CDP-diacylglycerol to PG. It requires a divalent metal cation cofactor.

## Reactions among these elements
1. Dihydroxyacetone phosphate + NADH => Glycerol 3-phosphate + NAD; catalysed by Glycerol-3-phosphate dehydrogenase [NAD(+)], cytoplasmic (Gpd1)
2. Anteisotridecanoyl-CoA + Glycerol 3-phosphate => Coenzyme A + LysoPA(a-13:0/0:0); catalysed by Glycerol-3-phosphate acyltransferase

## Proteins
Glycerol-3-phosphate dehydrogenase [NAD(+)], cytoplasmic (Gpd1, P13707); Glycerol-3-phosphate dehydrogenase [NAD(+)], cytoplasmic (Gpd1, Q5DTS5); 1-Acyl-sn-glycerol-3-phosphate acyltransferase epsilon (Agpat5, Q9D1E8); 1-acyl-sn-glycerol-3-phosphate acyltransferase epsilon (Agpat5, Q8CGN6); Phosphatidate cytidylyltransferase 2 (Cds2, Q99L43); Phosphatidate cytidylyltransferase 2 (Cds2, Q6NSU1); CDP-diacylglycerol--glycerol-3-phosphate 3-phosphatidyltransferase, mitochondrial (Pgs1, Q8BHF7); CDP-diacylglycerol--glycerol-3-phosphate 3-phosphatidyltransferase, mitochondrial (Pgs1, Q8R4R7); Phosphatidylglycerophosphatase and protein-tyrosine phosphatase 1 (Ptpmt1, Q66GT5); Phosphatidylglycerophosphatase and protein-tyrosine phosphatase 1 (Ptpmt1, Q9D622); Glycerol-3-phosphate acyltransferase; Cardiolipin synthase

## Genes in the diagram
Gpam, Crls1

## Metabolites
Anteisotridecanoyl-CoA; Coenzyme A; Cytidine monophosphate; Cytidine triphosphate; Dihydroxyacetone phosphate; Glycerol 3-phosphate; Hydrogen Ion; LysoPA(a-13:0/0:0); NAD; NADH; Pentadecanoyl-CoA; PG(16:0/16:0); Phosphate; Pyrophosphate; Water

## References
PMID 3027100, PMID 3755721, PMID 3015943, PMID 1721057, PMID 16682971, PMID 16141072